One subsystem of SRR9275104.asm1 (Gibbons-Lab/2021_microbiome_course_data), a genome-scale metabolic model of an organism or community that the file does not name: 13 reactions and 9 genes.
The model file names no subsystems; reactions are grouped by the subsystem or pathway that their identifiers have in BiGG, VMH, KEGG or MetaCyc, so a group may be only a fragment of its pathway.

- Acetaldehyde + Acetyl-CoA + H+ + NADH <=> S-acetoin + CoA + NAD+ in the cytosol. AAAN, encoded by k141_54_168.
- R Acetoin + NAD+ => Diacetyl + H+ + NADH in the cytosol. Acetoin dehydrogenase (EC 1.1.1.303), encoded by k141_54_78. Rhea 22900, 22901; KEGG R02855; MetaNetX MNXR95419.
- Diacetyl + NADH + H+ => S-acetoin + NAD+ in the cytosol. SAOR, no gene assigned.
- R Acetoin + NADP+ => Diacetyl + H+ + NADPH in the cytosol. Acetoin dehydrogenase, encoded by k141_54_78. KEGG R02856; MetaNetX MNXR95421.
- Butanol + NADP+ => Butanal + H+ + NADPH in the cytosol. Alcohol dehydrogenase (butanol) NADP depnedent (EC 1.1.1.-, 1.1.1.1, 1.1.1.188, 1.1.1.2, 1.1.1.21), encoded by k141_50_68. KEGG R03545; MetaNetX MNXR95729.
- Butanal + H+ + NADH <=> 1-Butanol + NAD+ in the cytosol. Butanol synthase (EC 1.1.1.-), encoded by k141_0_130 or k141_50_68 or k141_54_121 or k141_54_78. Rhea 33199, 33200; KEGG R03544; MetaNetX MNXR95728.
- Butanal + H+ + NADPH => 1-Butanol + NADP+ in the cytosol. Butanol synthase (NADPH) (EC 1.1.1.-, 1.1.1.1, 1.1.1.188, 1.1.1.2, 1.1.1.21), encoded by k141_30_7 or k141_50_68. KEGG R03545; MetaNetX MNXR95729.
- (R)-3-Hydroxybutanoate + NAD+ <=> Acetoacetate + H+ + NADH in the cytosol. 3-HYDROXYBUTYRATE-DEHYDROGENASE-RXN (EC 1.1.1.30), encoded by k141_23_34 or k141_54_78. Rhea 20521, 20522; KEGG R01361; MetaNetX MNXR96232.
- Butanoyl-CoA + H+ + NADPH => Butanal + CoA + NADP+ in the cytosol. BNOCA, encoded by k141_50_68.
- Butanoyl-CoA + H+ + NADH => Butanal + CoA + NAD+ in the cytosol. Butyryl-coA reductase (NADH) (EC 1.2.1.10, 1.2.1.57, 1.2.1.87), encoded by k141_50_68. Rhea 22968, 22969; KEGG R01172; MetaNetX MNXR96320.
- ATP + Butyrate (n-C4:0) <=> ADP + Butanoyl phosphate in the cytosol. Butyrate kinase (EC 2.7.2.7), no gene assigned. MetaNetX MNXR96349.
- Butanoyl-CoA + Phosphate <=> Butanoyl phosphate + CoA in the cytosol. Phosphate butyryltransferase (EC 2.3.1.19), encoded by k141_56_34. Rhea 20892, 20893; KEGG R01174; MetaNetX MNXR102390.
- CO2 + H2O <=> H+ + Bicarbonate in the cytosol. HCO3 equilibration reaction (EC 4.2.1.1), encoded by k141_0_31 (can also be spontaneous). Rhea 10748, 10749; KEGG R00132, R10092; MetaNetX MNXR100482.

Subsystem: Butanoate metabolism